Leukotriene metabolism in Homo sapiens
Subsystem of blankName (kaist-sbml/BtaSBML2964), a genome-scale metabolic model of Homo sapiens. It holds 170 reactions and 172 genes.

1. MAR01084, EC 2.3.2.2
   H+ + leukotriene C4 => 5-L-gamma-glutamyl + LTD4  (extracellular)
   Genes: GGT7 or GGT6 or GGT5 or GGT1
   Evidence: PMID 6122208

2. MAR01085, EC 3.4.13.19
   H2O + LTD4 => glycine + leukotriene E4  (extracellular)
   Genes: DPEP3 or DPEP1 or DPEP2
   Evidence: PMID 3563417, 6293969

3. MAR01088, EC 2.3.1.-
   CoA + H+ + N-acetyl-LTE4 <=> acetyl-CoA + leukotriene E4  (cytosol)
   Genes: (NAA20 and ZDHHC2) or (ZDHHC2 and NAA50) or (ZDHHC3 and NAA20) or (ZDHHC3 and NAA50) or (NAA10 and NAA50) or ZDHHC6 or NAT14 or NAA40 or HHAT or MBOAT1 or SH3GLB1 or NAT10 or MBOAT4 or ZDHHC9 or LPCAT2 or LCLAT1 or ZDHHC18 or GLYATL3 or NAT16 or NAA60 or YKT6 or NAT8 or ZDHHC7 or LPGAT1 or ZDHHC5 or ZDHHC24 or DGAT2L6 or NAT9 or ZDHHC16 or ESCO2 or ZDHHC15 or ZDHHC14 or LPCAT3 or ZDHHC12 or LIPT1 or MBOAT7 or SATL1 or ZDHHC19 or ZDHHC4 or ESCO1 or LPCAT1 or ZDHHC21 or ZDHHC22 or ZDHHC17 or ZDHHC1 or ZDHHC8 or NAA80 or ZDHHC20 or ZDHHC13 or MBOAT2 or LPCAT4 or ZDHHC23 or PNPLA3 [LOC100297709] or PORCN [LOC101905588] or ZDHHC11 [LOC617224]
   Evidence: PMID 9870464, 9755286, 10833489, 9526099

4. MAR01087
   H+ + leukotriene E4 => 11-trans-LTE4  (cytosol)

5. MAR01091, EC 2.3.1.-
   CoA + H+ + N-acetyl-LTE4 <=> acetyl-CoA + leukotriene E4  (nucleus)
   Genes: (NAA20 and ZDHHC2) or (ZDHHC2 and NAA50) or (ZDHHC3 and NAA20) or (ZDHHC3 and NAA50) or (NAA10 and NAA50) or ZDHHC6 or NAT14 or NAA40 or HHAT or MBOAT1 or SH3GLB1 or NAT10 or MBOAT4 or ZDHHC9 or LPCAT2 or LCLAT1 or ZDHHC18 or GLYATL3 or NAT16 or NAA60 or YKT6 or NAT8 or ZDHHC7 or LPGAT1 or ZDHHC5 or ZDHHC24 or DGAT2L6 or NAT9 or ZDHHC16 or ESCO2 or ZDHHC15 or ZDHHC14 or LPCAT3 or ZDHHC12 or LIPT1 or MBOAT7 or SATL1 or ZDHHC19 or ZDHHC4 or ESCO1 or LPCAT1 or ZDHHC21 or ZDHHC22 or ZDHHC17 or ZDHHC1 or ZDHHC8 or NAA80 or ZDHHC20 or ZDHHC13 or MBOAT2 or LPCAT4 or ZDHHC23 or PNPLA3 [LOC100297709] or PORCN [LOC101905588] or ZDHHC11 [LOC617224]
   Evidence: PMID 9870464, 9755286, 10833489, 9526099

6. MAR01093, EC 1.13.11.31, 1.13.11.34
   5,6-epoxytetraene + H2O + NADP+ <=> H+ + leukotriene A4 + NADPH + O2  (cytosol)
   Genes: ALOX12 or ALOX5
   Evidence: PMID 10224163, 9870464, 11323741

7. (7E,9E,11Z,14Z)-(5S,6S)-5,6-Epoxyicosa-7,9,11,14-tetraenoate hydrolase (MAR01080), EC 3.3.2.6, 3.4.11.6
   H2O + leukotriene A4 => leukotriene B4  (cytosol)
   Genes: LTA4H or RNPEP
   Evidence: PMID 6490615, 2995393

8. MAR01100, EC 1.1.1.184
   leukotriene B4 + NAD+ => 12-keto-LTB4 + H+ + NADH  (cytosol)
   Genes: CBR1 or PTGR2 or CBR3 or DHRS4
   Evidence: PMID 9862787, 11368003, 9799565

9. MAR01107, EC 1.14.13.30
   12-keto-LTB4 + H+ + NADPH + O2 => 12-oxo-20-hydroxy-LTB4 + H2O + NADP+  (cytosol)
   Genes: CYP4F2 or CYP4F22 or CYP4F3 [LOC100295883]
   Evidence: PMID 9799565, 9862787, 11368003

10. MAR01109, EC 1.14.13.30
   12-oxo-20-hydroxy-LTB4 + H+ + NADPH + O2 => 12-oxo-20-dihydroxy-LTB4 + H2O + NADP+  (cytosol)
   Genes: CYP4F2 or CYP4F22 or CYP4F3 [LOC100295883]
   Evidence: PMID 9799565, 9862787, 11368003

11. MAR01111, EC 1.14.13.30
   12-oxo-20-dihydroxy-LTB4 + H+ + NADPH + O2 => 12-oxo-20-trihydroxy-LTB4 + H2O + NADP+  (cytosol)
   Genes: CYP4F2 or CYP4F22 or CYP4F3 [LOC100295883]
   Evidence: PMID 9799565, 9862787, 11368003

12. MAR01114
   12-oxo-20-carboxy-LTB4 + H+ + H2O <=> 12-oxo-20-trihydroxy-LTB4  (cytosol)
   Evidence: PMID 9799565, 9862787, 11368003

13. MAR01113
   12,20-dioxo-LTB4 + H2O <=> 12-oxo-20-dihydroxy-LTB4  (cytosol)
   Evidence: PMID 9799565, 9862787, 11368003

14. MAR01119, EC 2.5.1.18
   12-keto-LTB4 + GSH <=> 12-oxo-c-LTB3  (cytosol)
   Genes: GSTO2 or GSTM3 or GSTA4 or GSTA2 or GSTO1 or HPGDS or GSTM1 or GSTZ1 or MGST1 or GSTP1 or PTGES or MGST3 or GSTT2 or GSTK1
   Evidence: PMID 8244977

15. MAR01123, EC 1.1.1.184
   10,11-dihydro-12R-hydroxy-LTC4 + NADP+ <=> 12-oxo-c-LTB3 + H+ + NADPH  (cytosol)
   Genes: CBR1 or CBR3 or DHRS4
   Evidence: PMID 8244977

16. MAR01228, EC 1.3.1.-
   12-keto-LTB4 + H+ + NADH => 10,11-dihydro-12-oxo-LTB4 + NAD+  (cytosol)
   Genes: HSD17B12 or PTGR1 or TECRL
   Evidence: PMID 9862787, 8244977

17. MAR01231, EC 1.1.1.184
   10,11-dihydro-12-oxo-LTB4 + H+ + NADPH => 10,11-dihydro-LTB4 + NADP+  (cytosol)
   Genes: CBR1 or CBR3 or DHRS4
   Evidence: PMID 9862787, 8244977

18. MAR01234, EC 1.14.13.30
   10,11-dihydro-LTB4 + H+ + NADPH + O2 => 20-OH-10,11-dihydro-LTB4 + H2O + NADP+  (cytosol)
   Genes: CYP4F2 or CYP4F22 or CYP4F3 [LOC100295883]
   Evidence: PMID 9862787, 8244977

19. MAR01236, EC 1.14.13.30
   20-OH-10,11-dihydro-LTB4 + H+ + NADPH + O2 => 10,11-dihydro-20-dihydroxy-LTB4 + H2O + NADP+  (cytosol)
   Genes: CYP4F2 or CYP4F22 or CYP4F3 [LOC100295883]
   Evidence: PMID 9862787, 8244977

20. MAR01238, EC 1.14.13.30
   10,11-dihydro-20-dihydroxy-LTB4 + H+ + NADPH + O2 => 10,11-dihydro-20-trihydroxy-LTB4 + H2O + NADP+  (cytosol)
   Genes: CYP4F2 or CYP4F22 or CYP4F3 [LOC100295883]
   Evidence: PMID 9862787, 8244977

21. MAR01241
   10,11-dihydro-20-trihydroxy-LTB4 <=> 20-COOH-10,11-dihydro-LTB4 + H+ + H2O  (cytosol)

22. MAR01244, EC 1.1.1.184
   20-COOH-10,11-dihydro-LTB4 + NADP+ => 20-COOH-LTB4 + H+ + NADPH  (cytosol)
   Genes: CBR1 or CBR3 or DHRS4
   Evidence: PMID 9862787, 8847485

23. MAR01132, EC 1.2.1.3
   20-COOH-LTB4 + 2 H+ + NADH <=> 20-oxo-LTB4 + H2O + NAD+  (cytosol)
   Genes: ALDH7A1 or ALDH1B1 or ALDH3A2 or ALDH9A1 or ALDH2
   Evidence: PMID 9799565, 9862787, 11368003

24. MAR01129, EC 1.1.1.1
   20-OH-LTB4 + NAD+ <=> 20-oxo-LTB4 + H+ + NADH  (cytosol)
   Genes: ADH1C or ADH5 or ADH4 or ADH6 or ADHFE1 or ADH7
   Evidence: PMID 9862787, 11368003, 9799565

25. MAR01248, EC 6.2.1.3
   20-COOH-LTB4 + ATP + CoA <=> 20-CoA-20-oxo-LTB4 + AMP + PPi  (cytosol)
   Genes: ACSL6 or ACSL4 or MEIKIN or ACSL3 or ACSBG2 or ACSL1 or ACSL5 or SLC27A2 or ACSBG1
   Evidence: PMID 9784915

26. MAR01263, EC 6.2.1.3
   10,11-dihydro-LTB4-CoA + AMP + PPi <=> 10,11-dihydro-LTB4 + ATP + CoA  (cytosol)
   Genes: ACSL6 or ACSL4 or MEIKIN or ACSL3 or ACSBG2 or ACSL1 or ACSL5 or SLC27A2 or ACSBG1
   Evidence: PMID 9784915

27. MAR01285
   10,11-dihydro-12-epi-LTB4 <=> 10,11-dihydro-LTB4  (cytosol)
   Evidence: PMID 9862787, 8244977

28. MAR01280, EC 1.1.1.184
   10,11-dihydro-12-epi-LTB4 + NADP+ <=> 10,11-dihydro-12-oxo-LTB4 + H+ + NADPH  (cytosol)
   Genes: CBR1 or CBR3 or DHRS4

29. (6Z,8E,10E,14Z)-(5S,12R)-5,12-dihydroxyicosa-6,8,10,14-tetraenoate,[reduced NADPH---hemoprotein reductase]:oxygen oxidoreductase (20-hydroxylating) (MAR01126), EC 1.14.13.30
   H+ + leukotriene B4 + NADPH + O2 => 20-OH-LTB4 + H2O + NADP+  (cytosol)
   Genes: CYP4F2 or CYP4F22 or CYP4F3 [LOC100295883]

30. (6Z,8E,10E,14Z)-(5S,12R)-5,12-dihydroxyicosa-6,8,10,14-tetraenoate,[reduced NADPH---hemoprotein reductase]:oxygen oxidoreductase (20-hydroxylating) (MAR01137), EC 1.14.13.30
   20-OH-LTB4 + H+ + NADPH + O2 => 20-dihydroxy-LTB4 + H2O + NADP+  (cytosol)
   Genes: CYP4F2 or CYP4F22 or CYP4F3 [LOC100295883]
   Evidence: PMID 9799565, 9862787, 11368003

31. MAR01139, EC 1.14.13.30
   20-dihydroxy-LTB4 + H+ + NADPH + O2 => 20-trihydroxy-LTB4 + H2O + NADP+  (cytosol)
   Genes: CYP4F2 or CYP4F22 or CYP4F3 [LOC100295883]
   Evidence: PMID 9799565, 9862787, 11368003

32. (7E,9E,11Z,14Z)-(5S,6S)-5,6-Epoxyicosa-7,9,11,14-tetraenoate:glutathione leukotriene-transferase (epoxide-ring-opening) (MAR01081), EC 4.4.1.20
   GSH + leukotriene A4 => leukotriene C4  (cytosol)
   Genes: LTC4S
   Evidence: PMID 8052639, 7937884

33. leukotriene-C4 hydrolase (MAR04796), EC 2.3.2.2
   H2O + leukotriene C4 => glutamate + LTD4  (cytosol)
   Genes: GGT7 or GGT6 or GGT5 or GGT1
   Evidence: PMID 1968061

34. MAR01092
   H2O + leukotriene A4 => 12-epi-LTB4  (cytosol)

35. MAR01096, EC 1.13.11.31, 1.13.11.34
   H+ + leukotriene A4 + NADPH + O2 => 5,6-epoxytetraene + H2O + NADP+  (nucleus)
   Genes: ALOX12 or ALOX5
   Evidence: PMID 10224163, 9870464, 11323741

36. MAR01098, EC 1.1.1.-
   13,14-dihydro-15-oxo-lipoxin A4 + NADP+ <=> 15-oxo-lipoxin A4 + H+ + NADPH  (cytosol)
   Genes: (HSD17B8 and CBR4) or BDH2 or RDH13 or SDR9C7 or HSD11B1L or HSD3B7 or HTATIP2 or ADH5 or CTBP1 or HSD17B11 or SDR16C5 or HSD11B2 or RDH14 or SDR42E1 or RDH12 or RDH10 or WWOX or HSD17B14 or MDH1B or SDR42E2 or AKR1C1 [LOC782922] or AKR1C4
   Evidence: PMID 10837478

37. MAR01097, EC 1.1.1.141
   15-oxo-lipoxin A4 + H+ + NADH <=> lipoxin A4 + NAD+  (cytosol)
   Genes: HPGD

38. MAR01099, EC 1.1.1.141
   13,14-dihydro-15-oxo-lipoxin A4 + H+ + NADPH <=> 13,14-dihydro-lipoxin A4 + NADP+  (cytosol)
   Genes: HPGD

39. MAR01101, EC 1.1.1.184
   leukotriene B4 + NAD+ => 12-keto-LTB4 + H+ + NADH  (mitochondria)
   Genes: CBR1 or PTGR2 or CBR3 or DHRS4
   Evidence: PMID 9862787, 11368003, 9799565

40. MAR01120, EC 2.5.1.18
   12-keto-LTB4 + GSH <=> 12-oxo-c-LTB3  (mitochondria)
   Genes: GSTO2 or GSTM3 or GSTA4 or GSTA2 or GSTO1 or HPGDS or GSTM1 or GSTZ1 or MGST1 or GSTP1 or PTGES or MGST3 or GSTT2 or GSTK1
   Evidence: PMID 8244977

41. MAR01124, EC 1.1.1.184
   10,11-dihydro-12R-hydroxy-LTC4 + NADP+ <=> 12-oxo-c-LTB3 + H+ + NADPH  (mitochondria)
   Genes: CBR1 or CBR3 or DHRS4
   Evidence: PMID 8244977

42. MAR01229, EC 1.3.1.-
   12-keto-LTB4 + H+ + NADH => 10,11-dihydro-12-oxo-LTB4 + NAD+  (mitochondria)
   Genes: HSD17B12 or PTGR1 or TECRL
   Evidence: PMID 9862787, 8244977

43. MAR01232, EC 1.1.1.184
   10,11-dihydro-12-oxo-LTB4 + H+ + NADPH => 10,11-dihydro-LTB4 + NADP+  (mitochondria)
   Genes: CBR1 or CBR3 or DHRS4
   Evidence: PMID 9862787, 8244977

44. MAR01264, EC 6.2.1.3
   10,11-dihydro-LTB4-CoA + AMP + PPi <=> 10,11-dihydro-LTB4 + ATP + CoA  (mitochondria)
   Genes: ACSL6 or ACSL4 or MEIKIN or ACSL3 or ACSBG2 or ACSL1 or ACSL5 or SLC27A2 or ACSBG1
   Evidence: PMID 9784915

45. MAR01281, EC 1.1.1.184
   10,11-dihydro-12-epi-LTB4 + NADP+ <=> 10,11-dihydro-12-oxo-LTB4 + H+ + NADPH  (mitochondria)
   Genes: CBR1 or CBR3 or DHRS4

46. MAR01102, EC 1.1.1.184
   leukotriene B4 + NADP+ => 12-keto-LTB4 + H+ + NADPH  (mitochondria)
   Genes: CBR1 or PTGR2 or CBR3 or DHRS4
   Evidence: PMID 7929234, 1326548

47. MAR01103, EC 1.1.1.184
   leukotriene B4 + NAD+ => 12-keto-LTB4 + H+ + NADH  (endoplasmic reticulum)
   Genes: CBR1 or PTGR2 or CBR3 or DHRS4
   Evidence: PMID 9862787, 11368003, 9799565

48. MAR01108, EC 1.14.13.30
   12-keto-LTB4 + H+ + NADPH + O2 => 12-oxo-20-hydroxy-LTB4 + H2O + NADP+  (endoplasmic reticulum)
   Genes: CYP4F2 or CYP4F22 or CYP4F3 [LOC100295883]
   Evidence: PMID 9799565, 9862787, 11368003

49. MAR01110, EC 1.14.13.30
   12-oxo-20-hydroxy-LTB4 + H+ + NADPH + O2 => 12-oxo-20-dihydroxy-LTB4 + H2O + NADP+  (endoplasmic reticulum)
   Genes: CYP4F2 or CYP4F22 or CYP4F3 [LOC100295883]
   Evidence: PMID 9799565, 9862787, 11368003

50. MAR01112, EC 1.14.13.30
   12-oxo-20-dihydroxy-LTB4 + H+ + NADPH + O2 => 12-oxo-20-trihydroxy-LTB4 + H2O + NADP+  (endoplasmic reticulum)
   Genes: CYP4F2 or CYP4F22 or CYP4F3 [LOC100295883]
   Evidence: PMID 9799565, 9862787, 11368003

51. MAR01115
   12-oxo-20-carboxy-LTB4 + H+ + H2O <=> 12-oxo-20-trihydroxy-LTB4  (endoplasmic reticulum)
   Evidence: PMID 9799565, 9862787, 11368003

52. MAR01121, EC 2.5.1.18
   12-keto-LTB4 + GSH <=> 12-oxo-c-LTB3  (endoplasmic reticulum)
   Genes: GSTO2 or GSTM3 or GSTA4 or GSTA2 or GSTO1 or HPGDS or GSTM1 or GSTZ1 or MGST1 or GSTP1 or PTGES or MGST3 or GSTT2 or GSTK1
   Evidence: PMID 8244977

53. MAR01105, EC 1.1.1.184
   leukotriene B4 + NADP+ => 12-keto-LTB4 + H+ + NADPH  (peroxisome)
   Genes: CBR1 or PTGR2 or CBR3 or DHRS4
   Evidence: PMID 7929234, 1326548

54. MAR01122, EC 2.5.1.18
   12-keto-LTB4 + GSH <=> 12-oxo-c-LTB3  (peroxisome)
   Genes: GSTO2 or GSTM3 or GSTA4 or GSTA2 or GSTO1 or HPGDS or GSTM1 or GSTZ1 or MGST1 or GSTP1 or PTGES or MGST3 or GSTT2 or GSTK1
   Evidence: PMID 8244977

55. MAR01125, EC 1.1.1.184
   10,11-dihydro-12R-hydroxy-LTC4 + NADP+ <=> 12-oxo-c-LTB3 + H+ + NADPH  (peroxisome)
   Genes: CBR1 or CBR3 or DHRS4
   Evidence: PMID 8244977

56. MAR01230, EC 1.3.1.-
   12-keto-LTB4 + H+ + NADH => 10,11-dihydro-12-oxo-LTB4 + NAD+  (peroxisome)
   Genes: HSD17B12 or PTGR1 or TECRL
   Evidence: PMID 9862787, 8244977

57. MAR01233, EC 1.1.1.184
   10,11-dihydro-12-oxo-LTB4 + H+ + NADPH => 10,11-dihydro-LTB4 + NADP+  (peroxisome)
   Genes: CBR1 or CBR3 or DHRS4
   Evidence: PMID 9862787, 8244977

58. MAR01266, EC 6.2.1.3
   10,11-dihydro-LTB4-CoA + AMP + PPi <=> 10,11-dihydro-LTB4 + ATP + CoA  (peroxisome)
   Genes: ACSL6 or ACSL4 or MEIKIN or ACSL3 or ACSBG2 or ACSL1 or ACSL5 or SLC27A2 or ACSBG1
   Evidence: PMID 9784915

59. MAR01282, EC 1.1.1.184
   10,11-dihydro-12-epi-LTB4 + NADP+ <=> 10,11-dihydro-12-oxo-LTB4 + H+ + NADPH  (peroxisome)
   Genes: CBR1 or CBR3 or DHRS4

60. MAR01106, EC 1.1.1.184
   leukotriene B4 + NAD+ => 12-keto-LTB4 + H+ + NADH  (peroxisome)
   Genes: CBR1 or PTGR2 or CBR3 or DHRS4
   Evidence: PMID 9862787, 11368003, 9799565

61. MAR01116, EC 1.1.1.184
   12-oxo-10,11-dihydro-20-COOH-LTB4 + NADP+ <=> 12-oxo-20-carboxy-LTB4 + H+ + NADPH  (cytosol)
   Genes: CBR1 or CBR3 or DHRS4
   Evidence: PMID 8244977, 9862787

62. MAR01117, EC 1.1.1.184
   12-oxo-10,11-dihydro-20-COOH-LTB4 + NADP+ <=> 12-oxo-20-carboxy-LTB4 + H+ + NADPH  (endoplasmic reticulum)
   Genes: CBR1 or CBR3 or DHRS4
   Evidence: PMID 8244977, 9862787

63. (6Z,8E,10E,14Z)-(5S,12R)-5,12-dihydroxyicosa-6,8,10,14-tetraenoate,[reduced NADPH---hemoprotein reductase]:oxygen oxidoreductase (20-hydroxylating) (MAR01127), EC 1.14.13.30
   H+ + leukotriene B4 + NADPH + O2 => 20-OH-LTB4 + H2O + NADP+  (mitochondria)
   Genes: CYP4F2 or CYP4F22 or CYP4F3 [LOC100295883]

64. MAR01130, EC 1.1.1.1
   20-OH-LTB4 + NAD+ <=> 20-oxo-LTB4 + H+ + NADH  (mitochondria)
   Genes: ADH1C or ADH5 or ADH4 or ADH6 or ADHFE1 or ADH7
   Evidence: PMID 9862787, 11368003, 9799565

65. MAR01133, EC 1.2.1.3
   20-COOH-LTB4 + 2 H+ + NADH <=> 20-oxo-LTB4 + H2O + NAD+  (mitochondria)
   Genes: ALDH7A1 or ALDH1B1 or ALDH3A2 or ALDH9A1 or ALDH2
   Evidence: PMID 9799565, 9862787, 11368003

66. (6Z,8E,10E,14Z)-(5S,12R)-5,12-dihydroxyicosa-6,8,10,14-tetraenoate,[reduced NADPH---hemoprotein reductase]:oxygen oxidoreductase (20-hydroxylating) (MAR01128), EC 1.14.13.30
   H+ + leukotriene B4 + NADPH + O2 => 20-OH-LTB4 + H2O + NADP+  (endoplasmic reticulum)
   Genes: CYP4F2 or CYP4F22 or CYP4F3 [LOC100295883]

67. MAR01131, EC 1.1.1.1
   20-OH-LTB4 + NAD+ <=> 20-oxo-LTB4 + H+ + NADH  (endoplasmic reticulum)
   Genes: ADH1C or ADH5 or ADH4 or ADH6 or ADHFE1 or ADH7
   Evidence: PMID 9862787, 11368003, 9799565

68. MAR01134, EC 1.2.1.3
   20-COOH-LTB4 + 2 H+ + NADH <=> 20-oxo-LTB4 + H2O + NAD+  (endoplasmic reticulum)
   Genes: ALDH7A1 or ALDH1B1 or ALDH3A2 or ALDH9A1 or ALDH2
   Evidence: PMID 9799565, 9862787, 11368003

69. MAR01136
   20-dihydroxy-LTB4 <=> 20-oxo-LTB4 + H2O  (endoplasmic reticulum)
   Evidence: PMID 9799565, 9862787, 11368003

70. (6Z,8E,10E,14Z)-(5S,12R)-5,12-dihydroxyicosa-6,8,10,14-tetraenoate,[reduced NADPH---hemoprotein reductase]:oxygen oxidoreductase (20-hydroxylating) (MAR01138), EC 1.14.13.30
   20-OH-LTB4 + H+ + NADPH + O2 => 20-dihydroxy-LTB4 + H2O + NADP+  (endoplasmic reticulum)
   Genes: CYP4F2 or CYP4F22 or CYP4F3 [LOC100295883]
   Evidence: PMID 9799565, 9862787, 11368003

71. MAR01140, EC 1.14.13.30
   20-dihydroxy-LTB4 + H+ + NADPH + O2 => 20-trihydroxy-LTB4 + H2O + NADP+  (endoplasmic reticulum)
   Genes: CYP4F2 or CYP4F22 or CYP4F3 [LOC100295883]
   Evidence: PMID 9799565, 9862787, 11368003

72. MAR01142
   20-COOH-LTB4 + H+ + H2O <=> 20-trihydroxy-LTB4  (endoplasmic reticulum)
   Evidence: PMID 9799565, 9862787, 11368003

73. MAR01146, EC 1.1.1.184
   5-oxo-6-trans-LTB4 + H+ + NADPH <=> 6-trans-LTB4 + NADP+  (cytosol)
   Genes: CBR1 or CBR3 or DHRS4
   Evidence: PMID 9694844

74. MAR01147, EC 1.1.1.184
   5-oxo-6-trans-LTB4 + H+ + NADPH <=> 6-trans-LTB4 + NADP+  (mitochondria)
   Genes: CBR1 or CBR3 or DHRS4
   Evidence: PMID 9694844

75. MAR01148, EC 1.1.1.184
   5-oxo-6-trans-LTB4 + H+ + NADPH <=> 6-trans-LTB4 + NADP+  (peroxisome)
   Genes: CBR1 or CBR3 or DHRS4
   Evidence: PMID 9694844

76. MAR01149
   5-oxo-6-trans-LTB4 + H+ + NADPH <=> 6,7-dihydro-5-oxo-LTB4 + NADP+  (cytosol)
   Genes: CYP1B1 or CYP2F1 or CYP2E1 or CYP2A13 or CYP19A1 or CYP4B1 or CYP1A1 or CYP2U1 or CYP1A2 or CYP2S1 or CYP2B6 or CYP2D6 [CYP2D14] or CYP2C18 [CYP2C90] or CYP2J2 [LOC511936] or CYP3A4 [CYP3A74] or CYP4X1 [LOC100847677]

77. MAR01153, EC 1.14.14.1
   6,7-dihydro-5-oxo-LTB4 + H+ + NADPH <=> 6,7-dihydro-LTB4 + NADP+  (cytosol)
   Genes: CYP1B1 or CYP2F1 or CYP2E1 or CYP2A13 or CYP19A1 or CYP4B1 or CYP1A1 or CYP2U1 or CYP1A2 or CYP2S1 or CYP2B6 or CYP2D6 [CYP2D14] or CYP2C18 [CYP2C90] or CYP2J2 [LOC511936] or CYP3A4 [CYP3A74] or CYP4X1 [LOC100847677]
   Evidence: PMID 9694844

78. MAR01157, EC 6.2.1.3
   5-oxo-12(R)-hydroxy-eicosa-(8E,10E,14Z)-trienoyl-CoA + AMP + PPi <=> 6,7-dihydro-5-oxo-LTB4 + ATP + CoA  (cytosol)
   Genes: ACSL6 or ACSL4 or MEIKIN or ACSL3 or ACSBG2 or ACSL1 or ACSL5 or SLC27A2 or ACSBG1
   Evidence: PMID 9784915

79. MAR01150
   5-oxo-6-trans-LTB4 + H+ + NADPH <=> 6,7-dihydro-5-oxo-LTB4 + NADP+  (mitochondria)
   Genes: CYP1B1 or CYP2F1 or CYP2E1 or CYP2A13 or CYP19A1 or CYP4B1 or CYP1A1 or CYP2U1 or CYP1A2 or CYP2S1 or CYP2B6 or CYP2D6 [CYP2D14] or CYP2C18 [CYP2C90] or CYP2J2 [LOC511936] or CYP3A4 [CYP3A74] or CYP4X1 [LOC100847677]

80. MAR01154, EC 1.14.14.1
   6,7-dihydro-5-oxo-LTB4 + H+ + NADPH <=> 6,7-dihydro-LTB4 + NADP+  (mitochondria)
   Genes: CYP1B1 or CYP2F1 or CYP2E1 or CYP2A13 or CYP19A1 or CYP4B1 or CYP1A1 or CYP2U1 or CYP1A2 or CYP2S1 or CYP2B6 or CYP2D6 [CYP2D14] or CYP2C18 [CYP2C90] or CYP2J2 [LOC511936] or CYP3A4 [CYP3A74] or CYP4X1 [LOC100847677]
   Evidence: PMID 9694844

81. MAR01158, EC 6.2.1.3
   5-oxo-12(R)-hydroxy-eicosa-(8E,10E,14Z)-trienoyl-CoA + AMP + PPi <=> 6,7-dihydro-5-oxo-LTB4 + ATP + CoA  (mitochondria)
   Genes: ACSL6 or ACSL4 or MEIKIN or ACSL3 or ACSBG2 or ACSL1 or ACSL5 or SLC27A2 or ACSBG1
   Evidence: PMID 9784915

82. MAR01151
   5-oxo-6-trans-LTB4 + H+ + NADPH <=> 6,7-dihydro-5-oxo-LTB4 + NADP+  (endoplasmic reticulum)
   Genes: CYP1B1 or CYP2F1 or CYP2E1 or CYP2A13 or CYP19A1 or CYP4B1 or CYP1A1 or CYP2U1 or CYP1A2 or CYP2S1 or CYP2B6 or CYP2D6 [CYP2D14] or CYP2C18 [CYP2C90] or CYP2J2 [LOC511936] or CYP3A4 [CYP3A74] or CYP4X1 [LOC100847677]

83. MAR01155, EC 1.14.14.1
   6,7-dihydro-5-oxo-LTB4 + H+ + NADPH <=> 6,7-dihydro-LTB4 + NADP+  (endoplasmic reticulum)
   Genes: CYP1B1 or CYP2F1 or CYP2E1 or CYP2A13 or CYP19A1 or CYP4B1 or CYP1A1 or CYP2U1 or CYP1A2 or CYP2S1 or CYP2B6 or CYP2D6 [CYP2D14] or CYP2C18 [CYP2C90] or CYP2J2 [LOC511936] or CYP3A4 [CYP3A74] or CYP4X1 [LOC100847677]
   Evidence: PMID 9694844

84. MAR01159, EC 6.2.1.3
   5-oxo-12(R)-hydroxy-eicosa-(8E,10E,14Z)-trienoyl-CoA + AMP + PPi <=> 6,7-dihydro-5-oxo-LTB4 + ATP + CoA  (endoplasmic reticulum)
   Genes: ACSL6 or ACSL4 or MEIKIN or ACSL3 or ACSBG2 or ACSL1 or ACSL5 or SLC27A2 or ACSBG1
   Evidence: PMID 9784915

85. MAR01152
   5-oxo-6-trans-LTB4 + H+ + NADPH <=> 6,7-dihydro-5-oxo-LTB4 + NADP+  (peroxisome)
   Genes: CYP1B1 or CYP2F1 or CYP2E1 or CYP2A13 or CYP19A1 or CYP4B1 or CYP1A1 or CYP2U1 or CYP1A2 or CYP2S1 or CYP2B6 or CYP2D6 [CYP2D14] or CYP2C18 [CYP2C90] or CYP2J2 [LOC511936] or CYP3A4 [CYP3A74] or CYP4X1 [LOC100847677]

86. MAR01156, EC 1.14.14.1
   6,7-dihydro-5-oxo-LTB4 + H+ + NADPH <=> 6,7-dihydro-LTB4 + NADP+  (peroxisome)
   Genes: CYP1B1 or CYP2F1 or CYP2E1 or CYP2A13 or CYP19A1 or CYP4B1 or CYP1A1 or CYP2U1 or CYP1A2 or CYP2S1 or CYP2B6 or CYP2D6 [CYP2D14] or CYP2C18 [CYP2C90] or CYP2J2 [LOC511936] or CYP3A4 [CYP3A74] or CYP4X1 [LOC100847677]
   Evidence: PMID 9694844

87. MAR01160, EC 6.2.1.3
   5-oxo-12(R)-hydroxy-eicosa-(8E,10E,14Z)-trienoyl-CoA + AMP + PPi <=> 6,7-dihydro-5-oxo-LTB4 + ATP + CoA  (peroxisome)
   Genes: ACSL6 or ACSL4 or MEIKIN or ACSL3 or ACSBG2 or ACSL1 or ACSL5 or SLC27A2 or ACSBG1
   Evidence: PMID 9784915

88. MAR01161, EC 1.3.3.6
   5-oxo-12(R)-hydroxy-eicosa-(8E,10E,14Z)-trienoyl-CoA + O2 => 5-oxo-12(R)-hydroxy-eicosa-(2E,8E,10E,14Z)-tetraenoyl-CoA + H2O2  (mitochondria)
   Genes: ACOX1 or ACOX3
   Evidence: PMID 7649996

89. MAR01163, EC 4.2.1.17
   5-oxo-12(R)-hydroxy-eicosa-(2E,8E,10E,14Z)-tetraenoyl-CoA + H2O => 3(S),12(R)-dihydroxy-5-oxo-eicosa-(8E,10E,14Z)-trienoyl-CoA  (mitochondria)
   Genes: EHHADH or ECHS1 or HADHA
   Evidence: PMID 7649996

90. MAR01165, EC 1.1.1.35, 1.1.1.211
   3(S),12(R)-dihydroxy-5-oxo-eicosa-(8E,10E,14Z)-trienoyl-CoA + NAD+ => 3,5-dioxo-12(R)-hydroxy-eicosa-(8E,10E,14Z)-trienoyl-CoA + H+ + NADH  (mitochondria)
   Genes: HADH or HSD17B10 or HADHA
   Evidence: PMID 7649996

91. MAR01167, EC 2.3.1.16, 1.1.1.211
   3,5-dioxo-12(R)-hydroxy-eicosa-(8E,10E,14Z)-trienoyl-CoA + CoA => 3-oxo-10(R)-hydroxy-octadeca-(6E,8E,12Z)-trienoyl-CoA + acetyl-CoA  (mitochondria)
   Genes: (HADHA and HADHB) or ACAA2
   Evidence: PMID 7649996

92. MAR01170, EC 3.1.2.2
   3-oxo-10(R)-hydroxy-octadeca-(6E,8E,12Z)-trienoyl-CoA + H2O => 3-oxo-10(R)-hydroxy-octadeca-(6E,8E,12Z)-trienoate + CoA + H+  (mitochondria)
   Genes: ACOT2 or ACOT4 or ACOT7 or BAAT [LOC786798]
   Evidence: PMID 11673457

93. MAR01162, EC 1.3.3.6
   5-oxo-12(R)-hydroxy-eicosa-(8E,10E,14Z)-trienoyl-CoA + O2 => 5-oxo-12(R)-hydroxy-eicosa-(2E,8E,10E,14Z)-tetraenoyl-CoA + H2O2  (peroxisome)
   Genes: ACOX1 or ACOX3
   Evidence: PMID 7649996

94. MAR01164, EC 4.2.1.17
   5-oxo-12(R)-hydroxy-eicosa-(2E,8E,10E,14Z)-tetraenoyl-CoA + H2O => 3(S),12(R)-dihydroxy-5-oxo-eicosa-(8E,10E,14Z)-trienoyl-CoA  (peroxisome)
   Genes: EHHADH or ECI2 or ECI1 or HADHA
   Evidence: PMID 7649996

95. MAR01166, EC 1.1.1.35, 1.1.1.211
   3(S),12(R)-dihydroxy-5-oxo-eicosa-(8E,10E,14Z)-trienoyl-CoA + NAD+ => 3,5-dioxo-12(R)-hydroxy-eicosa-(8E,10E,14Z)-trienoyl-CoA + H+ + NADH  (peroxisome)
   Genes: HSD17B4 or ACAA1 or EHHADH
   Evidence: PMID 7649996

96. MAR01168, EC 2.3.1.16
   3,5-dioxo-12(R)-hydroxy-eicosa-(8E,10E,14Z)-trienoyl-CoA + CoA => 3-oxo-10(R)-hydroxy-octadeca-(6E,8E,12Z)-trienoyl-CoA + acetyl-CoA  (peroxisome)
   Genes: MYO5B or ACAA1
   Evidence: PMID 7649996

97. MAR01171, EC 3.1.2.2
   3-oxo-10(R)-hydroxy-octadeca-(6E,8E,12Z)-trienoyl-CoA + H2O => 3-oxo-10(R)-hydroxy-octadeca-(6E,8E,12Z)-trienoate + CoA + H+  (peroxisome)
   Genes: ACOT2 or ACOT4 or ACOT7 or BAAT [LOC786798]
   Evidence: PMID 11673457

98. MAR01186
   5-oxo-(6E)-12-epi-LTB4 <=> 5-oxo-12-HETE  (cytosol)
   Evidence: PMID 1326548, 7929234

99. MAR01190, EC 1.1.1.184
   5-oxo-(6E)-12-epi-LTB4 + H+ + NADPH <=> 6-trans-12-epi-LTB4 + NADP+  (cytosol)
   Genes: CBR1 or CBR3 or DHRS4
   Evidence: PMID 9694844

100. MAR01191, EC 1.1.1.184
   5-oxo-(6E)-12-epi-LTB4 + H+ + NADPH <=> 6-trans-12-epi-LTB4 + NADP+  (mitochondria)
   Genes: CBR1 or CBR3 or DHRS4
   Evidence: PMID 9694844

101. MAR01192, EC 1.1.1.184
   5-oxo-(6E)-12-epi-LTB4 + H+ + NADPH <=> 6-trans-12-epi-LTB4 + NADP+  (peroxisome)
   Genes: CBR1 or CBR3 or DHRS4
   Evidence: PMID 9694844

102. MAR01193, EC 1.14.14.1
   5-oxo-(6E)-12-epi-LTB4 + H+ + NADPH <=> 6,7-dihydro-5-oxo-12-epi-LTB4 + NADP+  (cytosol)
   Genes: CYP1B1 or CYP2F1 or CYP2E1 or CYP2A13 or CYP19A1 or CYP4B1 or CYP1A1 or CYP2U1 or CYP1A2 or CYP2S1 or CYP2B6 or CYP2D6 [CYP2D14] or CYP2C18 [CYP2C90] or CYP2J2 [LOC511936] or CYP3A4 [CYP3A74] or CYP4X1 [LOC100847677]
   Evidence: PMID 9694844

103. MAR01197
   6,7-dihydro-12-epi-LTB4 + NADP+ <=> 6,7-dihydro-5-oxo-12-epi-LTB4 + H+ + NADPH  (cytosol)

104. MAR01200, EC 6.2.1.3
   5-oxo-12(S)-hydroxy-eicosa-(8E,10E,14Z)-trienoyl-CoA + AMP + PPi <=> 6,7-dihydro-5-oxo-12-epi-LTB4 + ATP + CoA  (cytosol)
   Genes: ACSL6 or ACSL4 or MEIKIN or ACSL3 or ACSBG2 or ACSL1 or ACSL5 or SLC27A2 or ACSBG1
   Evidence: PMID 9784915

105. MAR01194, EC 1.14.14.1
   5-oxo-(6E)-12-epi-LTB4 + H+ + NADPH <=> 6,7-dihydro-5-oxo-12-epi-LTB4 + NADP+  (mitochondria)
   Genes: CYP1B1 or CYP2F1 or CYP2E1 or CYP2A13 or CYP19A1 or CYP4B1 or CYP1A1 or CYP2U1 or CYP1A2 or CYP2S1 or CYP2B6 or CYP2D6 [CYP2D14] or CYP2C18 [CYP2C90] or CYP2J2 [LOC511936] or CYP3A4 [CYP3A74] or CYP4X1 [LOC100847677]
   Evidence: PMID 9694844

106. MAR01198
   6,7-dihydro-12-epi-LTB4 + NADP+ <=> 6,7-dihydro-5-oxo-12-epi-LTB4 + H+ + NADPH  (mitochondria)

107. MAR01201, EC 6.2.1.3
   5-oxo-12(S)-hydroxy-eicosa-(8E,10E,14Z)-trienoyl-CoA + AMP + PPi <=> 6,7-dihydro-5-oxo-12-epi-LTB4 + ATP + CoA  (mitochondria)
   Genes: ACSL6 or ACSL4 or MEIKIN or ACSL3 or ACSBG2 or ACSL1 or ACSL5 or SLC27A2 or ACSBG1
   Evidence: PMID 9784915

108. MAR01195, EC 1.14.14.1
   5-oxo-(6E)-12-epi-LTB4 + H+ + NADPH <=> 6,7-dihydro-5-oxo-12-epi-LTB4 + NADP+  (endoplasmic reticulum)
   Genes: CYP1B1 or CYP2F1 or CYP2E1 or CYP2A13 or CYP19A1 or CYP4B1 or CYP1A1 or CYP2U1 or CYP1A2 or CYP2S1 or CYP2B6 or CYP2D6 [CYP2D14] or CYP2C18 [CYP2C90] or CYP2J2 [LOC511936] or CYP3A4 [CYP3A74] or CYP4X1 [LOC100847677]
   Evidence: PMID 9694844

109. MAR01202, EC 6.2.1.3
   5-oxo-12(S)-hydroxy-eicosa-(8E,10E,14Z)-trienoyl-CoA + AMP + PPi <=> 6,7-dihydro-5-oxo-12-epi-LTB4 + ATP + CoA  (endoplasmic reticulum)
   Genes: ACSL6 or ACSL4 or MEIKIN or ACSL3 or ACSBG2 or ACSL1 or ACSL5 or SLC27A2 or ACSBG1
   Evidence: PMID 9784915

110. MAR01196, EC 1.14.14.1
   5-oxo-(6E)-12-epi-LTB4 + H+ + NADPH <=> 6,7-dihydro-5-oxo-12-epi-LTB4 + NADP+  (peroxisome)
   Genes: CYP1B1 or CYP2F1 or CYP2E1 or CYP2A13 or CYP19A1 or CYP4B1 or CYP1A1 or CYP2U1 or CYP1A2 or CYP2S1 or CYP2B6 or CYP2D6 [CYP2D14] or CYP2C18 [CYP2C90] or CYP2J2 [LOC511936] or CYP3A4 [CYP3A74] or CYP4X1 [LOC100847677]
   Evidence: PMID 9694844

111. MAR01199
   6,7-dihydro-12-epi-LTB4 + NADP+ <=> 6,7-dihydro-5-oxo-12-epi-LTB4 + H+ + NADPH  (peroxisome)

112. MAR01203, EC 6.2.1.3
   5-oxo-12(S)-hydroxy-eicosa-(8E,10E,14Z)-trienoyl-CoA + AMP + PPi <=> 6,7-dihydro-5-oxo-12-epi-LTB4 + ATP + CoA  (peroxisome)
   Genes: ACSL6 or ACSL4 or MEIKIN or ACSL3 or ACSBG2 or ACSL1 or ACSL5 or SLC27A2 or ACSBG1
   Evidence: PMID 9784915

113. MAR01204, EC 1.3.3.6
   5-oxo-12(S)-hydroxy-eicosa-(8E,10E,14Z)-trienoyl-CoA + O2 => 5-oxo-12(S)-hydroxy-eicosa-(2E,8E,10E,14Z)-tetraenoyl-CoA + H2O2  (mitochondria)
   Genes: ACOX1 or ACOX3
   Evidence: PMID 7649996

114. MAR01206, EC 4.2.1.17
   5-oxo-12(S)-hydroxy-eicosa-(2E,8E,10E,14Z)-tetraenoyl-CoA + H2O => 3(S),12(S)-dihydroxy-5-oxo-eicosa-(8E,10E,14Z)-trienoyl-CoA  (mitochondria)
   Genes: EHHADH or ECHS1 or HADHA
   Evidence: PMID 7649996

115. MAR01208, EC 1.1.1.35, 1.1.1.211
   3(S),12(S)-dihydroxy-5-oxo-eicosa-(8E,10E,14Z)-trienoyl-CoA + NAD+ => 3,5-dioxo-12(S)-hydroxy-eicosa-(8E,10E,14Z)-trienoyl-CoA + H+ + NADH  (mitochondria)
   Genes: HADH or HSD17B10 or HADHA
   Evidence: PMID 7649996

116. MAR01210, EC 2.3.1.16, 1.1.1.211
   3,5-dioxo-12(S)-hydroxy-eicosa-(8E,10E,14Z)-trienoyl-CoA + CoA => 3-oxo-10(S)-hydroxy-octadeca-(6E,8E,12Z)-trienoyl-CoA + acetyl-CoA  (mitochondria)
   Genes: (HADHA and HADHB) or ACAA2
   Evidence: PMID 7649996

117. MAR01212, EC 3.1.2.2
   3-oxo-10(S)-hydroxy-octadeca-(6E,8E,12Z)-trienoyl-CoA + H2O => 3-oxo-10(S)-hydroxy-octadeca-(6E,8E,12Z)-trienoate + CoA + H+  (mitochondria)
   Genes: ACOT2 or ACOT4 or ACOT7 or BAAT [LOC786798]
   Evidence: PMID 11673457

118. MAR01205, EC 1.3.3.6
   5-oxo-12(S)-hydroxy-eicosa-(8E,10E,14Z)-trienoyl-CoA + O2 => 5-oxo-12(S)-hydroxy-eicosa-(2E,8E,10E,14Z)-tetraenoyl-CoA + H2O2  (peroxisome)
   Genes: ACOX1 or ACOX3
   Evidence: PMID 7649996

119. MAR01207, EC 4.2.1.17
   5-oxo-12(S)-hydroxy-eicosa-(2E,8E,10E,14Z)-tetraenoyl-CoA + H2O => 3(S),12(S)-dihydroxy-5-oxo-eicosa-(8E,10E,14Z)-trienoyl-CoA  (peroxisome)
   Genes: EHHADH or ECI2 or ECI1 or HADHA
   Evidence: PMID 7649996

120. MAR01209, EC 1.1.1.35, 1.1.1.211
   3(S),12(S)-dihydroxy-5-oxo-eicosa-(8E,10E,14Z)-trienoyl-CoA + NAD+ => 3,5-dioxo-12(S)-hydroxy-eicosa-(8E,10E,14Z)-trienoyl-CoA + H+ + NADH  (peroxisome)
   Genes: HSD17B4 or ACAA1 or EHHADH
   Evidence: PMID 7649996

121. MAR01211, EC 2.3.1.16
   3,5-dioxo-12(S)-hydroxy-eicosa-(8E,10E,14Z)-trienoyl-CoA + CoA => 3-oxo-10(S)-hydroxy-octadeca-(6E,8E,12Z)-trienoyl-CoA + acetyl-CoA  (peroxisome)
   Genes: MYO5B or ACAA1
   Evidence: PMID 7649996

122. MAR01213, EC 3.1.2.2
   3-oxo-10(S)-hydroxy-octadeca-(6E,8E,12Z)-trienoyl-CoA + H2O => 3-oxo-10(S)-hydroxy-octadeca-(6E,8E,12Z)-trienoate + CoA + H+  (peroxisome)
   Genes: ACOT2 or ACOT4 or ACOT7 or BAAT [LOC786798]
   Evidence: PMID 11673457

123. MAR01245, EC 1.1.1.184
   20-COOH-10,11-dihydro-LTB4 + NADP+ => 20-COOH-LTB4 + H+ + NADPH  (mitochondria)
   Genes: CBR1 or CBR3 or DHRS4
   Evidence: PMID 9862787, 8847485

124. MAR01247
   20-COOH-LTB4 + CoA + FAD + H2O + NAD+ => 18-COOH-LTB4 + acetyl-CoA + FADH2 + H+ + NADH  (mitochondria)

125. MAR01249, EC 6.2.1.3
   20-COOH-LTB4 + ATP + CoA <=> 20-CoA-20-oxo-LTB4 + AMP + PPi  (mitochondria)
   Genes: ACSL6 or ACSL4 or MEIKIN or ACSL3 or ACSBG2 or ACSL1 or ACSL5 or SLC27A2 or ACSBG1
   Evidence: PMID 9784915

126. MAR01253, EC 1.3.3.6
   20-CoA-20-oxo-LTB4 + O2 => (18E)-20-oxo-20-CoA-LTB4 + H2O2  (mitochondria)
   Genes: ACOX1 or ACOX3
   Evidence: PMID 12054595

127. MAR01255, EC 4.2.1.17
   (18E)-20-oxo-20-CoA-LTB4 + H2O => 20-CoA-20-oxo-18r-hydroxy-LTB4  (mitochondria)
   Genes: EHHADH or ECHS1 or HADHA
   Evidence: PMID 12054595

128. MAR01257, EC 1.1.1.35, 1.1.1.211
   20-CoA-20-oxo-18r-hydroxy-LTB4 + NAD+ => 18,20-dioxo-20-CoA-LTB4 + H+ + NADH  (mitochondria)
   Genes: HADH or HSD17B10 or HADHA
   Evidence: PMID 12054595

129. MAR01259, EC 2.3.1.16, 1.1.1.211
   18,20-dioxo-20-CoA-LTB4 + CoA => 18-CoA-18-oxo-dinor-LTB4 + acetyl-CoA  (mitochondria)
   Genes: (HADHA and HADHB) or ACAA2
   Evidence: PMID 12054595

130. MAR01261, EC 3.1.2.2
   18-CoA-18-oxo-dinor-LTB4 + H2O => CoA + H+ + omega-carboxy-trinor-LTB4  (mitochondria)
   Genes: ACOT2 or ACOT4 or ACOT7 or BAAT [LOC786798]
   Evidence: PMID 11673457

131. MAR01246, EC 1.1.1.184
   20-COOH-10,11-dihydro-LTB4 + NADP+ => 20-COOH-LTB4 + H+ + NADPH  (peroxisome)
   Genes: CBR1 or CBR3 or DHRS4
   Evidence: PMID 9862787, 8847485

132. MAR01251, EC 6.2.1.3
   20-COOH-LTB4 + ATP + CoA <=> 20-CoA-20-oxo-LTB4 + AMP + PPi  (peroxisome)
   Genes: ACSL6 or ACSL4 or MEIKIN or ACSL3 or ACSBG2 or ACSL1 or ACSL5 or SLC27A2 or ACSBG1
   Evidence: PMID 9784915

133. MAR01254, EC 1.3.3.6
   20-CoA-20-oxo-LTB4 + O2 => (18E)-20-oxo-20-CoA-LTB4 + H2O2  (peroxisome)
   Genes: ACOX1 or ACOX3
   Evidence: PMID 12054595

134. MAR01256, EC 4.2.1.17
   (18E)-20-oxo-20-CoA-LTB4 + H2O => 20-CoA-20-oxo-18r-hydroxy-LTB4  (peroxisome)
   Genes: EHHADH or ECI2 or ECI1 or HADHA
   Evidence: PMID 12054595

135. MAR01258, EC 1.1.1.35, 1.1.1.211
   20-CoA-20-oxo-18r-hydroxy-LTB4 + NAD+ => 18,20-dioxo-20-CoA-LTB4 + H+ + NADH  (peroxisome)
   Genes: HSD17B4 or ACAA1 or EHHADH
   Evidence: PMID 12054595

136. MAR01260, EC 2.3.1.16
   18,20-dioxo-20-CoA-LTB4 + CoA => 18-CoA-18-oxo-dinor-LTB4 + acetyl-CoA  (peroxisome)
   Genes: MYO5B or ACAA1
   Evidence: PMID 12054595

137. MAR01262, EC 3.1.2.2
   18-CoA-18-oxo-dinor-LTB4 + H2O => CoA + H+ + omega-carboxy-trinor-LTB4  (peroxisome)
   Genes: ACOT2 or ACOT4 or ACOT7 or BAAT [LOC786798]
   Evidence: PMID 11673457

138. MAR01250, EC 6.2.1.3
   20-COOH-LTB4 + ATP + CoA <=> 20-CoA-20-oxo-LTB4 + AMP + PPi  (endoplasmic reticulum)
   Genes: ACSL6 or ACSL4 or MEIKIN or ACSL3 or ACSBG2 or ACSL1 or ACSL5 or SLC27A2 or ACSBG1
   Evidence: PMID 9784915

139. MAR01265, EC 6.2.1.3
   10,11-dihydro-LTB4-CoA + AMP + PPi <=> 10,11-dihydro-LTB4 + ATP + CoA  (endoplasmic reticulum)
   Genes: ACSL6 or ACSL4 or MEIKIN or ACSL3 or ACSBG2 or ACSL1 or ACSL5 or SLC27A2 or ACSBG1
   Evidence: PMID 9784915

140. MAR01235, EC 1.14.13.30
   10,11-dihydro-LTB4 + H+ + NADPH + O2 => 20-OH-10,11-dihydro-LTB4 + H2O + NADP+  (endoplasmic reticulum)
   Genes: CYP4F2 or CYP4F22 or CYP4F3 [LOC100295883]
   Evidence: PMID 9862787, 8244977

141. MAR01237, EC 1.14.13.30
   20-OH-10,11-dihydro-LTB4 + H+ + NADPH + O2 => 10,11-dihydro-20-dihydroxy-LTB4 + H2O + NADP+  (endoplasmic reticulum)
   Genes: CYP4F2 or CYP4F22 or CYP4F3 [LOC100295883]
   Evidence: PMID 9862787, 8244977

142. MAR01239, EC 1.14.13.30
   10,11-dihydro-20-dihydroxy-LTB4 + H+ + NADPH + O2 => 10,11-dihydro-20-trihydroxy-LTB4 + H2O + NADP+  (endoplasmic reticulum)
   Genes: CYP4F2 or CYP4F22 or CYP4F3 [LOC100295883]
   Evidence: PMID 9862787, 8244977

143. MAR01270, EC 1.3.3.6
   10,11-dihydro-LTB4-CoA + O2 => 5(S),12(R)-dihydroxy-eicosa-2,8-trans-6,14-cis-tetraenoyl-CoA + H2O2  (mitochondria)
   Genes: ACOX1 or ACOX3
   Evidence: PMID 11368003, 9862787

144. MAR01272, EC 4.2.1.17
   5(S),12(R)-dihydroxy-eicosa-2,8-trans-6,14-cis-tetraenoyl-CoA + H2O => 3(S),5(S),12(R)-trihydroxy-eicosa-8-trans-6,14-cis-trienoyl-CoA  (mitochondria)
   Genes: EHHADH or ECHS1 or HADHA
   Evidence: PMID 11368003, 9862787

145. MAR01274, EC 1.1.1.35, 1.1.1.211
   3(S),5(S),12(R)-trihydroxy-eicosa-8-trans-6,14-cis-trienoyl-CoA + NAD+ => 3-oxo-5(S),12(R)-dihydroxy-eicosa-8-trans-6,14-cis-trienoyl-CoA + H+ + NADH  (mitochondria)
   Genes: HADH or HSD17B10 or HADHA
   Evidence: PMID 11368003, 9862787

146. MAR01276, EC 2.3.1.16, 1.1.1.211
   3-oxo-5(S),12(R)-dihydroxy-eicosa-8-trans-6,14-cis-trienoyl-CoA + CoA => 3(S),10(R)-OH-octadeca-6-trans-4,12-cis-trienoyl-CoA + acetyl-CoA  (mitochondria)
   Genes: (HADHA and HADHB) or ACAA2
   Evidence: PMID 9862787, 11368003

147. MAR01278, EC 3.1.2.2
   3(S),10(R)-OH-octadeca-6-trans-4,12-cis-trienoyl-CoA + H2O => 3(S),10(R)-OH-octadeca-6-trans-4,12-cis-trienoate + CoA + H+  (mitochondria)
   Genes: ACOT2 or ACOT4 or ACOT7 or BAAT [LOC786798]
   Evidence: PMID 11673457

148. MAR01271, EC 1.3.3.6
   10,11-dihydro-LTB4-CoA + O2 => 5(S),12(R)-dihydroxy-eicosa-2,8-trans-6,14-cis-tetraenoyl-CoA + H2O2  (peroxisome)
   Genes: ACOX1 or ACOX3
   Evidence: PMID 11368003, 9862787

149. MAR01273, EC 4.2.1.17
   5(S),12(R)-dihydroxy-eicosa-2,8-trans-6,14-cis-tetraenoyl-CoA + H2O => 3(S),5(S),12(R)-trihydroxy-eicosa-8-trans-6,14-cis-trienoyl-CoA  (peroxisome)
   Genes: EHHADH or ECI2 or ECI1 or HADHA
   Evidence: PMID 11368003, 9862787

150. MAR01275, EC 1.1.1.35, 1.1.1.211
   3(S),5(S),12(R)-trihydroxy-eicosa-8-trans-6,14-cis-trienoyl-CoA + NAD+ => 3-oxo-5(S),12(R)-dihydroxy-eicosa-8-trans-6,14-cis-trienoyl-CoA + H+ + NADH  (peroxisome)
   Genes: HSD17B4 or ACAA1 or EHHADH
   Evidence: PMID 11368003, 9862787

151. MAR01277, EC 2.3.1.16
   3-oxo-5(S),12(R)-dihydroxy-eicosa-8-trans-6,14-cis-trienoyl-CoA + CoA => 3(S),10(R)-OH-octadeca-6-trans-4,12-cis-trienoyl-CoA + acetyl-CoA  (peroxisome)
   Genes: MYO5B or ACAA1
   Evidence: PMID 9862787, 11368003

152. MAR01279, EC 3.1.2.2
   3(S),10(R)-OH-octadeca-6-trans-4,12-cis-trienoyl-CoA + H2O => 3(S),10(R)-OH-octadeca-6-trans-4,12-cis-trienoate + CoA + H+  (peroxisome)
   Genes: ACOT2 or ACOT4 or ACOT7 or BAAT [LOC786798]
   Evidence: PMID 11673457

153. (7E,9E,11Z,14Z)-(5S,6R)-6-(cystein-S-yl)-5-hydroxyicosa-7,9,11,14-tetraenoate,NADPH:oxygen oxidoreductase (20-hydroxylating) (MAR01287), EC 1.14.13.34
   H+ + leukotriene E4 + NADPH + O2 => 20-hydroxy-LTE4 + H2O + NADP+  (peroxisome)
   Evidence: PMID 12054595

154. MAR01288, EC 1.1.1.1
   20-hydroxy-LTE4 + NAD+ => 20-oxo-LTE4 + H+ + NADH  (peroxisome)
   Genes: ADH1C or ADH5 or ADH4 or ADH6 or ADHFE1 or ADH7
   Evidence: PMID 12054595

155. MAR01289, EC 1.2.1.3
   20-oxo-LTE4 + H2O + NAD+ => 20-COOH-LTE4 + 2 H+ + NADH  (peroxisome)
   Genes: ALDH7A1 or ALDH1B1 or ALDH3A2 or ALDH9A1 or ALDH2
   Evidence: PMID 12054595

156. MAR01290, EC 6.2.1.3
   20-COOH-LTE4-CoA + AMP + PPi <=> 20-COOH-LTE4 + ATP + CoA  (peroxisome)
   Genes: ACSL6 or ACSL4 or MEIKIN or ACSL3 or ACSBG2 or ACSL1 or ACSL5 or SLC27A2 or ACSBG1
   Evidence: PMID 9784915

157. MAR01291, EC 1.3.3.6
   20-COOH-LTE4-CoA + O2 => (18E)-20-oxo-20-CoA-LTE4 + H2O2  (peroxisome)
   Genes: ACOX1 or ACOX3
   Evidence: PMID 12054595

158. MAR01292, EC 4.2.1.17
   (18E)-20-oxo-20-CoA-LTE4 + H2O => 18(R)-hydroxy-20-oxo-20-CoA-LTE4  (peroxisome)
   Genes: EHHADH or ECI2 or ECI1 or HADHA
   Evidence: PMID 12054595

159. MAR01293, EC 1.1.1.35, 1.1.1.211
   18(R)-hydroxy-20-oxo-20-CoA-LTE4 + NAD+ => 20-COOH-18-oxo-LTE4-CoA + H+ + NADH  (peroxisome)
   Genes: HSD17B4 or ACAA1 or EHHADH
   Evidence: PMID 12054595, 12054595

160. MAR01294, EC 2.3.1.16
   20-COOH-18-oxo-LTE4-CoA + CoA => acetyl-CoA + omega-COOH-dinor-LTE4-CoA  (peroxisome)
   Genes: MYO5B or ACAA1
   Evidence: PMID 12054595

161. MAR01295, EC 3.1.2.2
   18-COOH-LTE4 + CoA + H+ <=> H2O + omega-COOH-dinor-LTE4-CoA  (peroxisome)
   Genes: ACOT2 or ACOT4 or ACOT7 or BAAT [LOC786798]
   Evidence: PMID 11673457

162. MAR01296, EC 1.3.3.6
   O2 + omega-COOH-dinor-LTE4-CoA => 18-COOH-(16E)-dinor-LTE5-CoA + H2O2  (peroxisome)
   Genes: ACAA1 or 8ACAA19 or ACOX1 or ACOX3
   Evidence: PMID 12054595

163. MAR01297, EC 1.3.1.34
   18-COOH-(15E)-dinor-LTE4-CoA + NADP+ <=> 18-COOH-(16E)-dinor-LTE5-CoA + H+ + NADPH  (peroxisome)
   Genes: DECR2 or DECR1
   Evidence: PMID 12054595

164. MAR01298, EC 5.3.3.8
   16e-18-oxo-18-CoA-dinor-LTE4 <=> 18-COOH-(15E)-dinor-LTE4-CoA  (peroxisome)
   Genes: EHHADH or ECI2 or ECI1 or HADHA
   Evidence: PMID 12054595

165. MAR01299, EC 4.2.1.17
   16e-18-oxo-18-CoA-dinor-LTE4 + H2O => 16(S)-hydroxy-18-oxo-18-CoA-LTE4  (peroxisome)
   Genes: EHHADH or ECI2 or ECI1 or HADHA
   Evidence: PMID 12054595

166. MAR01300, EC 1.1.1.35, 1.1.1.211
   16(S)-hydroxy-18-oxo-18-CoA-LTE4 + NAD+ => 16,18-oxo-18-CoA-dinor-LTE4 + H+ + NADH  (peroxisome)
   Genes: HSD17B4 or ACAA1 or EHHADH
   Evidence: PMID 12054595, 12054595

167. MAR01301, EC 2.3.1.16
   16e-18-oxo-18-CoA-dinor-LTE4 + CoA + H2O => acetyl-CoA + 5 H+ + omega-COOH-tetranor-LTE3-CoA  (peroxisome)
   Genes: MYO5B or ACAA1

168. MAR01302, EC 3.1.2.27, 2.3.1.65
   H+ + H2O + omega-COOH-tetranor-LTE3-CoA => CoA + omega-COOH-tetranor-LTE3  (peroxisome)
   Genes: ACOT8 or BAAT [LOC786798]

169. MAR01303, EC 1.3.3.6
   3 H+ + O2 + omega-COOH-tetranor-LTE3-CoA => (13E)-tetranor-16-oxo-16-CoA-LTE4 + H2O2  (peroxisome)
   Genes: ACOX1 or ACOX3

170. MAR01304, EC 3.1.2.2
   (13E)-tetranor-16-oxo-16-CoA-LTE4 + H2O => (13E)-tetranor-16-carboxy-LTE4 + CoA + H+  (peroxisome)
   Genes: ACOT2 or ACOT4 or ACOT7 or BAAT [LOC786798]
   Evidence: PMID 11673457